Cardiolipin Biosynthesis CL(20:5(5Z,8Z,11Z,14Z,17Z)/16:0/20:5(5Z,8Z,11Z,14Z,17Z)/18:4(6Z,9Z,12Z,15Z)) (SMP0233776)

Organism: Homo sapiens
Category: Metabolite Pathway / Metabolic

Summary
Cardiolipin (CL) is an important component of the inner mitochondrial membrane where it constitutes about 20% of the total lipid composition. It is essential for the optimal function of numerous enzymes that are involved in mitochondrial energy metabolism (Wikipedia). Cardiolipin biosynthesis occurs mainly in the mitochondria, but there also exists an alternative synthesis route for CDP-diacylglycerol that takes place in the endoplasmic reticulum. This second route may supplement this pathway. All membrane-localized enzymes are coloured dark green in the image. First, dihydroxyacetone phosphate (or glycerone phosphate) from glycolysis is used by the cytosolic enzyme glycerol-3-phosphate dehydrogenase [NAD(+)] to synthesize sn-glycerol 3-phosphate. Second, the mitochondrial outer membrane enzyme glycerol-3-phosphate acyltransferase esterifies an acyl-group to the sn-1 position of sn-glycerol 3-phosphate to form 1-acyl-sn-glycerol 3-phosphate (lysophosphatidic acid or LPA). Third, the enzyme 1-acyl-sn-glycerol-3-phosphate acyltransferase converts LPA into phosphatidic acid (PA or 1,2-diacyl-sn-glycerol 3-phosphate) by esterifying an acyl-group to the sn-2 position of the glycerol backbone. PA is then transferred to the inner mitochondrial membrane to continue cardiolipin synthesis. Fourth, magnesium-dependent phosphatidate cytidylyltransferase catalyzes the conversion of PA into CDP-diacylglycerol. Fifth, CDP-diacylglycerol--glycerol-3-phosphate 3-phosphatidyltransferase synthesizes phosphatidylglycerophosphate (PGP). Sixth, phosphatidylglycerophosphatase and protein-tyrosine phosphatase dephosphorylates PGP to form phosphatidylglycerol (PG). Last, cardiolipin synthase catalyzes the synthesis of cardiolipin by transferring a phosphatidyl group from a second CDP-diacylglycerol to PG. It requires a divalent metal cation cofactor.

Reactions among these elements
1. Dihydroxyacetone phosphate + NADH => Glycerol 3-phosphate + NAD; enzyme: Glycerol-3-phosphate dehydrogenase [NAD(+)], cytoplasmic (GPD1)
2. Eicosapentaenoyl-CoA + Glycerol 3-phosphate => Coenzyme A + LysoPA(20:5(5Z,8Z,11Z,14Z,17Z)/0:0); enzyme: Glycerol-3-phosphate acyltransferase (GPAM)

Proteins
Glycerol-3-phosphate dehydrogenase [NAD(+)], cytoplasmic (GPD1, P21695); 1-Acyl-sn-glycerol-3-phosphate acyltransferase epsilon (AGPAT5, Q9NUQ2); Phosphatidate cytidylyltransferase 2 (CDS2, O95674); CDP-diacylglycerol--glycerol-3-phosphate 3-phosphatidyltransferase, mitochondrial (PGS1, Q32NB8); Phosphatidylglycerophosphatase and protein-tyrosine phosphatase 1 (PTPMT1, Q8WUK0); Cardiolipin synthase (CRLS1, Q9UJA2); Glycerol-3-phosphate acyltransferase

Genes in the diagram
GPAM

Metabolites
Coenzyme A; Cytidine monophosphate; Cytidine triphosphate; Dihydroxyacetone phosphate; Eicosapentaenoyl-CoA; Glycerol 3-phosphate; Hydrogen Ion; LysoPA(20:5(5Z,8Z,11Z,14Z,17Z)/0:0); NAD; NADH; PA(20:5(5Z,8Z,11Z,14Z,17Z)/16:0); PG(16:0/16:0); Phosphate; Pyrophosphate; Water

References
PMID 16678169, PMID 21173190, PMID 22409430, PMID 18238778, PMID 16460752, PMID 24549054, PMID 7772607, PMID 14702039, PMID 17974005